A KEGG organism pathway
Organism: Escherichia coli KO11FL (Prokaryotes > Bacteria > Enterobacteria > Escherichia)
Genes are placed on KEGG's reference pathway by orthology. The organism may not use every step.

[Reaction sequence 1]
1. L-Lysine => Cadaverine. L-Lysine <=> Cadaverine + CO2 (R00462, EC 4.1.1.18). Catalysed by lysine decarboxylase: cadA (KO11_01675), ldcC (KO11_00900).
2. Cadaverine => 5-Aminopentanal. Cadaverine + 2-Oxoglutarate <=> 5-Aminopentanal + L-Glutamate (R12214, EC 2.6.1.82). Catalysed by putrescine aminotransferase: ygjG (KO11_07355).
3. 5-Aminopentanal => 5-Aminopentanoate. 5-Aminopentanal + NAD+ + H2O <=> 5-Aminopentanoate + NADH + H+ (R12215, EC 1.2.1.19). Catalysed by aminobutyraldehyde dehydrogenase: prr (KO11_15460).
4. 5-Aminopentanoate <=> 5-Oxopentanoate. 5-Aminopentanoate + 2-Oxoglutarate <=> 5-Oxopentanoate + L-Glutamate (R02274, EC 2.6.1.48). Catalysed by 4-aminobutyrate aminotransferase / (S)-3-amino-2-methylpropionate transaminase / 5-aminovalerate transaminase: gabT (KO11_09695).
5. 5-Oxopentanoate <=> Glutarate. 5-Oxopentanoate + NAD+ + H2O <=> Glutarate + NADH + H+ (R02401, EC 1.2.1.20). Catalysed by succinate-semialdehyde dehydrogenase / glutarate-semialdehyde dehydrogenase: gabD (KO11_09700).
6. Glutarate + 2-Oxoglutarate => (S)-2-Hydroxyglutarate + Succinate. Glutarate + 2-Oxoglutarate + Oxygen <=> (S)-2-Hydroxyglutarate + Succinate + CO2 (R12216, EC 1.14.11.64). Catalysed by glutarate dioxygenase: csiD (KO11_09710).
7. (S)-2-Hydroxyglutarate => 2-Oxoglutarate. (S)-2-Hydroxyglutarate + Quinone <=> 2-Oxoglutarate + Hydroquinone (R12217, EC 1.1.5.13). Catalysed by (S)-2-hydroxyglutarate dehydrogenase: ygaF (KO11_09705).

[Reaction sequence 2 (genes listed for only part of it)]
1. L-Lysine => 5-Aminopentanamide. Reaction R00449. No gene is listed for this step.
2. 5-Aminopentanamide => 5-Aminopentanoate. Reaction R02273. No gene is listed for this step.
3. 5-Aminopentanoate <=> 5-Oxopentanoate. Reaction R02274 (gabT), as in step 4 of reaction sequence 1.
4. 5-Oxopentanoate <=> Glutarate. Reaction R02401 (gabD), as in step 5 of reaction sequence 1.
5. Glutarate + 2-Oxoglutarate => (S)-2-Hydroxyglutarate + Succinate. Reaction R12216 (csiD), as in step 6 of reaction sequence 1.
6. (S)-2-Hydroxyglutarate => 2-Oxoglutarate. Reaction R12217 (ygaF), as in step 7 of reaction sequence 1.
7. From the product of step 4: Glutarate => Glutaryl-CoA. Reaction R13035. No gene is listed for this step.
8. Glutaryl-CoA => Crotonoyl-CoA. Reaction R02488. No gene is listed for this step.
9. Crotonoyl-CoA => (S)-3-Hydroxybutanoyl-CoA. (S)-3-Hydroxybutanoyl-CoA <=> Crotonoyl-CoA + H2O (R03026, EC 4.2.1.17). Catalysed by enoyl-CoA hydratase: paaF (KO11_15225); 3-hydroxyacyl-CoA dehydrogenase / enoyl-CoA hydratase / 3-hydroxybutyryl-CoA epimerase: fadJ (KO11_10995); 3-hydroxyacyl-CoA dehydrogenase / enoyl-CoA hydratase / 3-hydroxybutyryl-CoA epimerase / enoyl-CoA isomerase: fadB (KO11_04240).
10. (S)-3-Hydroxybutanoyl-CoA <=> Acetoacetyl-CoA. (S)-3-Hydroxybutanoyl-CoA + NAD+ <=> Acetoacetyl-CoA + NADH + H+ (R01975, EC 1.1.1.35). Catalysed by 3-hydroxyacyl-CoA dehydrogenase / enoyl-CoA hydratase / 3-hydroxybutyryl-CoA epimerase: fadJ; 3-hydroxyacyl-CoA dehydrogenase / enoyl-CoA hydratase / 3-hydroxybutyryl-CoA epimerase / enoyl-CoA isomerase: fadB.
11. Acetoacetyl-CoA => Acetyl-CoA. 2 Acetyl-CoA <=> CoA + Acetoacetyl-CoA (R00238, EC 2.3.1.9). Catalysed by acetyl-CoA C-acetyltransferase: yqeF (KO11_08585).

[Further reactions]
* L-Lysine <=> D-Lysine (R00460, EC 5.1.1.10). Catalysed by amino-acid racemase: ygeA (KO11_08605).
* 2-Oxoadipate => (R)-2-Hydroxyglutarate. 2-Oxoadipate + Oxygen <=> (R)-2-Hydroxyglutarate + CO2 (R13011, EC 1.13.11.93). Catalysed by 2-oxoadipate dioxygenase/decarboxylase: KO11_15345.
* (R)-2-Hydroxyglutarate <=> 2-Oxoglutarate (R13036, EC 1.1.-.-). Catalysed by (R)-2-hydroxyglutarate dehydrogenase: ydiJ (KO11_14310).
* [Dihydrolipoyllysine-residue succinyltransferase] S-glutaryldihydrolipoyllysine => Glutaryl-CoA. Glutaryl-CoA + Enzyme N6-(dihydrolipoyl)lysine <=> CoA + [Dihydrolipoyllysine-residue succinyltransferase] S-glutaryldihydrolipoyllysine (R02571, EC 2.3.1.61). Catalysed by 2-oxoglutarate dehydrogenase E2 component (dihydrolipoamide succinyltransferase): sucB (KO11_20120).
* Enzyme N6-(dihydrolipoyl)lysine => Enzyme N6-(lipoyl)lysine. Enzyme N6-(dihydrolipoyl)lysine + NAD+ <=> Enzyme N6-(lipoyl)lysine + NADH + H+ (R07618, EC 1.8.1.4). Catalysed by dihydrolipoyl dehydrogenase: lpd (KO11_00555).

This pathway is Lysine degradation - Escherichia coli KO11FL.
KEGG pathway ekf00310
Class: Metabolism > Amino acid metabolism

[Modules complete in this genome]
* Lysine degradation, bacteria, L-lysine => succinate (M00956)
